modelSCE_SOD (edkerk/pcSecYeastSpecies): Transport (part 2 of 43)
Organism: Saccharomyces cerevisiae S288C
9744 reactions and 290 genes.
The model file names no subsystems; reactions are grouped by the subsystem or pathway that their identifiers have in BiGG, VMH, KEGG or MetaCyc, so a group may be only a fragment of its pathway.

- NADP(+) [cytoplasm] <=> NADP(+) [endoplasmic reticulum membrane]. NADP(+) transport, cytoplasm-ER membrane, no gene assigned.
- NADP(+) [cytoplasm] <=> NADP(+) [lipid particle]. NADP(+) transport, cytoplasm-lipid particle, no gene assigned.
- NADP(+) [cytoplasm] => NADP(+) [nucleus]. SAM transporting into nucleus, no gene assigned.
- NADP(+) [nucleus] => NADP(+) [cytoplasm]. SAM transporting from nucleus, no gene assigned.
- iron(2+) [extracellular] => iron(2+) [cytoplasm]. iron (II) transport, encoded by FET3 [YMR058W].
- isoamyl acetate [cytoplasm] => isoamyl acetate [extracellular]. isoamyl acetate transport, no gene assigned.
- isobutyl acetate [cytoplasm] => isobutyl acetate [extracellular]. isobutyl acetate transport, no gene assigned.
- isopentenyl diphosphate [cytoplasm] <=> isopentenyl diphosphate [mitochondrion]. isopentenyl diphosphate transport, no gene assigned.
- H+ [vacuole] + L-aspartate [vacuole] => H+ [cytoplasm] + L-aspartate [cytoplasm]. L-aspartate transport, encoded by AVT6 [YER119C].
- H+ [cytoplasm] + L-aspartate [cytoplasm] => H+ [extracellular] + L-aspartate [extracellular]. L-aspartate transport, encoded by AGP3 [YFL055W].
- H+ [extracellular] + L-aspartate [extracellular] => H+ [cytoplasm] + L-aspartate [cytoplasm]. L-aspartate transport, encoded by AGP3 [YFL055W].
- H+ [cytoplasm] + L-aspartate [cytoplasm] => H+ [extracellular] + L-aspartate [extracellular]. L-aspartate transport, encoded by GAP1 [YKR039W].
- H+ [extracellular] + L-aspartate [extracellular] => H+ [cytoplasm] + L-aspartate [cytoplasm]. L-aspartate transport, encoded by GAP1 [YKR039W].
- H+ [cytoplasm] + L-aspartate [cytoplasm] => H+ [extracellular] + L-aspartate [extracellular]. L-aspartate transport, encoded by DIP5 [YPL265W].
- H+ [extracellular] + L-aspartate [extracellular] => H+ [cytoplasm] + L-aspartate [cytoplasm]. L-aspartate transport, encoded by DIP5 [YPL265W].
- L-aspartate [cytoplasm] + L-glutamate [peroxisome] <=> L-glutamate [cytoplasm] + L-aspartate [peroxisome]. aspartate-glutamate transporter, no gene assigned.
- L-glutamate [cytoplasm] + L-aspartate [mitochondrion] => L-glutamate [mitochondrion] + L-aspartate [cytoplasm]. aspartate-glutamate transporter, encoded by AGC1 [YPR021C].
- L-glutamate [cytoplasm] => L-glutamate [mitochondrion]. L-glutamate transport, encoded by AGC1 [YPR021C].
- H+ [cytoplasm] + L-glutamate [cytoplasm] => H+ [extracellular] + L-glutamate [extracellular]. L-glutamate transport, encoded by AGP1 [YCL025C].
- H+ [extracellular] + L-glutamate [extracellular] => H+ [cytoplasm] + L-glutamate [cytoplasm]. L-glutamate transport, encoded by AGP1 [YCL025C].
- H+ [cytoplasm] + L-glutamate [cytoplasm] => H+ [extracellular] + L-glutamate [extracellular]. L-glutamate transport, encoded by AGP3 [YFL055W].
- H+ [extracellular] + L-glutamate [extracellular] => H+ [cytoplasm] + L-glutamate [cytoplasm]. L-glutamate transport, encoded by AGP3 [YFL055W].
- H+ [cytoplasm] + L-glutamate [cytoplasm] => H+ [extracellular] + L-glutamate [extracellular]. L-glutamate transport, encoded by GAP1 [YKR039W].
- H+ [extracellular] + L-glutamate [extracellular] => H+ [cytoplasm] + L-glutamate [cytoplasm]. L-glutamate transport, encoded by GAP1 [YKR039W].
- H+ [cytoplasm] + L-glutamate [cytoplasm] => H+ [extracellular] + L-glutamate [extracellular]. L-glutamate transport, encoded by DIP5 [YPL265W].
- H+ [extracellular] + L-glutamate [extracellular] => H+ [cytoplasm] + L-glutamate [cytoplasm]. L-glutamate transport, encoded by DIP5 [YPL265W].
- L-glutamate [cytoplasm] <=> L-glutamate [nucleus]. L-glutamate transport, no gene assigned.
- H+ [vacuole] + L-cystine [vacuole] => H+ [cytoplasm] + L-cystine [cytoplasm]. L-cystine transport, encoded by ERS1 [YCR075C].
- H+ [vacuole] + L-glutamate [vacuole] => H+ [cytoplasm] + L-glutamate [cytoplasm]. L-glutamate transport, encoded by AVT6 [YER119C].
- H+ [extracellular] + (S)-lactate [extracellular] => H+ [cytoplasm] + (S)-lactate [cytoplasm]. L-lactate transport, encoded by JEN1 [YKL217W].
- 2 ferricytochrome c [mitochondrion] + (S)-lactate [cytoplasm] => 2 ferrocytochrome c [mitochondrion] + pyruvate [cytoplasm]. (S)-lactate:ferricytochrome-c 2-oxidoreductase, encoded by CYC7 [YEL039C] and CYB2 [YML054C].
- ferrocytochrome c [mitochondrion] + 1.266 H+ [mitochondrion] + 0.25 oxygen [mitochondrion] => ferricytochrome c [mitochondrion] + 0.633 H+ [cytoplasm] + 0.5 H2O [mitochondrion]. ferrocytochrome-c:oxygen oxidoreductase, encoded by COX1 [Q0045] and COX2 [Q0250] and COX3 [Q0275] and COX9 [YDL067C] and CYC7 [YEL039C] and COX4 [YGL187C] and COX13 [YGL191W] and COX6 [YHR051W] and COX5B [YIL111W] and COX12 [YLR038C] and COX8 [YLR395C] and COX7 [YMR256C].
- (R)-lactate [cytoplasm] + 2 ferricytochrome c [mitochondrion] => 2 ferrocytochrome c [mitochondrion] + pyruvate [cytoplasm]. (R)-lactate:ferricytochrome-c 2-oxidoreductase, encoded by DLD1 [YDL174C] and CYC7 [YEL039C].
- ferrocytochrome c [mitochondrion] + 1.266 H+ [mitochondrion] + 0.25 oxygen [mitochondrion] => ferricytochrome c [mitochondrion] + 0.633 H+ [cytoplasm] + 0.5 H2O [mitochondrion]. ferrocytochrome-c:oxygen oxidoreductase, encoded by COX1 [Q0045] and COX2 [Q0250] and COX3 [Q0275] and COX9 [YDL067C] and CYC7 [YEL039C] and COX4 [YGL187C] and COX13 [YGL191W] and COX6 [YHR051W] and COX12 [YLR038C] and COX8 [YLR395C] and COX7 [YMR256C] and COX5A [YNL052W].
- (R)-lactate [cytoplasm] + 2 ferricytochrome c [mitochondrion] => 2 ferrocytochrome c [mitochondrion] + pyruvate [cytoplasm]. (R)-lactate:ferricytochrome-c 2-oxidoreductase, encoded by DLD1 [YDL174C] and CYC1 [YJR048W].
- ferrocytochrome c [mitochondrion] + 1.266 H+ [mitochondrion] + 0.25 oxygen [mitochondrion] => ferricytochrome c [mitochondrion] + 0.633 H+ [cytoplasm] + 0.5 H2O [mitochondrion]. ferrocytochrome-c:oxygen oxidoreductase, encoded by COX1 [Q0045] and COX2 [Q0250] and COX3 [Q0275] and COX9 [YDL067C] and COX4 [YGL187C] and COX13 [YGL191W] and COX6 [YHR051W] and COX5B [YIL111W] and CYC1 [YJR048W] and COX12 [YLR038C] and COX8 [YLR395C] and COX7 [YMR256C].
- (R)-lactate [cytoplasm] + 2 ferricytochrome c [mitochondrion] => 2 ferrocytochrome c [mitochondrion] + pyruvate [cytoplasm]. (R)-lactate:ferricytochrome-c 2-oxidoreductase, encoded by CYC7 [YEL039C] and DLD3 [YEL071W].
- ferrocytochrome c [mitochondrion] + 1.266 H+ [mitochondrion] + 0.25 oxygen [mitochondrion] => ferricytochrome c [mitochondrion] + 0.633 H+ [cytoplasm] + 0.5 H2O [mitochondrion]. ferrocytochrome-c:oxygen oxidoreductase, encoded by COX1 [Q0045] and COX2 [Q0250] and COX3 [Q0275] and COX9 [YDL067C] and COX4 [YGL187C] and COX13 [YGL191W] and COX6 [YHR051W] and CYC1 [YJR048W] and COX12 [YLR038C] and COX8 [YLR395C] and COX7 [YMR256C] and COX5A [YNL052W].
- (R)-lactate [cytoplasm] + 2 ferricytochrome c [mitochondrion] => 2 ferrocytochrome c [mitochondrion] + pyruvate [cytoplasm]. (R)-lactate:ferricytochrome-c 2-oxidoreductase, encoded by DLD3 [YEL071W] and CYC1 [YJR048W].
- ferrocytochrome c [mitochondrion] + 1.266 H+ [mitochondrion] + 0.25 oxygen [mitochondrion] => ferricytochrome c [mitochondrion] + 0.633 H+ [cytoplasm] + 0.5 H2O [mitochondrion]. ferrocytochrome-c:oxygen oxidoreductase, encoded by COX1 [Q0045] and COX2 [Q0250] and COX3 [Q0275] and COX9 [YDL067C] and COX23 [YHR116W] and COX20 [YDR231C] and COX18 [YGR062C] and COX16 [YJL003W] and COX11 [YPL132W] and COX19 [YLL018C-A]. Closed in the default model.
- 2 ferricytochrome c [mitochondrion] + (S)-lactate [cytoplasm] => 2 ferrocytochrome c [mitochondrion] + pyruvate [cytoplasm]. (S)-lactate:ferricytochrome-c 2-oxidoreductase, encoded by CYC1 [YJR048W] and CYB2 [YML054C].
- 2 ferricytochrome c [mitochondrion] + tetrathionate [cytoplasm] <=> 2 ferrocytochrome c [mitochondrion] + 2 thiosulfate [cytoplasm]. thiosulfate:ferricytochrome-c oxidoreductase, no gene assigned.
- thiosulfate [extracellular] <=> thiosulfate [cytoplasm]. thiosulfate transport, no gene assigned.
- thiosulfate [cytoplasm] <=> thiosulfate [mitochondrion]. thiosulfate transport, no gene assigned.
- pyruvate [cytoplasm] + H+ [cytoplasm] => H+ [extracellular] + pyruvate [extracellular]. pyruvate transport, encoded by JEN1 [YKL217W].
- H+ [extracellular] + pyruvate [extracellular] => pyruvate [cytoplasm] + H+ [cytoplasm]. pyruvate transport, encoded by JEN1 [YKL217W].
- pyruvate [cytoplasm] + H+ [cytoplasm] => pyruvate [mitochondrion] + H+ [mitochondrion]. pyruvate transport, encoded by MPC1 [YGL080W] and MPC3 [YGR243W].
- (R)-lactate [cytoplasm] + pyruvate [mitochondrion] => pyruvate [cytoplasm] + (R)-lactate [mitochondrion]. D-lactate/pyruvate antiport, no gene assigned. Closed in the default model.
- pyruvate [cytoplasm] + H+ [cytoplasm] => pyruvate [mitochondrion] + H+ [mitochondrion]. pyruvate transport, encoded by MPC1 [YGL080W] and MPC2 [YHR162W].
- 2 ferricytochrome c [mitochondrion] + 1.266 H+ [mitochondrion] + ubiquinol-6 [mitochondrion] => 2 ferrocytochrome c [mitochondrion] + 2.532 H+ [cytoplasm] + ubiquinone-6 [mitochondrion]. ubiquinol:ferricytochrome c reductase, encoded by COB [Q0105] and COR1 [YBL045C] and QCR7 [YDR529C] and RIP1 [YEL024W] and CYC7 [YEL039C] and QCR6 [YFR033C] and QCR9 [YGR183C] and QCR10 [YHR001W-A] and QCR8 [YJL166W] and CYT1 [YOR065W] and QCR2 [YPR191W].
- 2 ferricytochrome c [mitochondrion] + 1.266 H+ [mitochondrion] + ubiquinol-6 [mitochondrion] => 2 ferrocytochrome c [mitochondrion] + 2.532 H+ [cytoplasm] + ubiquinone-6 [mitochondrion]. ubiquinol:ferricytochrome c reductase, encoded by COB [Q0105] and COR1 [YBL045C] and QCR7 [YDR529C] and RIP1 [YEL024W] and QCR6 [YFR033C] and QCR9 [YGR183C] and QCR10 [YHR001W-A] and QCR8 [YJL166W] and CYC1 [YJR048W] and CYT1 [YOR065W] and QCR2 [YPR191W].
- (S)-lactate [cytoplasm] => (S)-lactate [mitochondrion]. L-lactate transport, encoded by JEN1 [YKL217W].
- (S)-lactate [mitochondrion] => (S)-lactate [cytoplasm]. L-lactate transport, encoded by JEN1 [YKL217W].
- H+ [extracellular] + maltose [extracellular] => H+ [cytoplasm] + maltose [cytoplasm]. maltose transport, encoded by MAL31 [YBR298C].
- H+ [extracellular] + maltose [extracellular] => H+ [cytoplasm] + maltose [cytoplasm]. maltose transport, encoded by MPH2 [YDL247W].
- H+ [extracellular] + maltose [extracellular] => H+ [cytoplasm] + maltose [cytoplasm]. maltose transport, encoded by MAL11 [YGR289C].
- H+ [extracellular] + maltose [extracellular] => H+ [cytoplasm] + maltose [cytoplasm]. maltose transport, encoded by MPH3 [YJR160C].
- N,N'-diformyldityrosine [cytoplasm] => N,N'-diformyldityrosine [extracellular]. N,N'-diformyldityrosine transport, encoded by DTR1 [YBR180W].
- NAD [cytoplasm] => NAD [mitochondrion]. NAD transport, encoded by YEA6 [YEL006W].
- NAD [cytoplasm] => NAD [mitochondrion]. NAD transport, encoded by YIA6 [YIL006W].
- NAD [cytoplasm] + dAMP [mitochondrion] => NAD [mitochondrion] + dAMP [cytoplasm]. NAD transport, encoded by YIA6 [YIL006W].
- NAD [cytoplasm] + AMP [mitochondrion] => NAD [mitochondrion] + AMP [cytoplasm]. NAD transport, encoded by YIA6 [YIL006W].
- NAD [cytoplasm] + dGMP [mitochondrion] => NAD [mitochondrion] + dGMP [cytoplasm]. NAD transport, encoded by YIA6 [YIL006W].
- H+ [cytoplasm] + ornithine [mitochondrion] => H+ [mitochondrion] + ornithine [cytoplasm]. ornithine transport, encoded by ORT1 [YOR130C].
- H+ [cytoplasm] + ornithine [cytoplasm] => H+ [extracellular] + ornithine [extracellular]. orntithine transport, encoded by CAN1 [YEL063C].
- H+ [extracellular] + ornithine [extracellular] => H+ [cytoplasm] + ornithine [cytoplasm]. orntithine transport, encoded by CAN1 [YEL063C].
- H+ [cytoplasm] + ornithine [cytoplasm] => H+ [extracellular] + ornithine [extracellular]. orntithine transport, encoded by GAP1 [YKR039W].
- H+ [extracellular] + ornithine [extracellular] => H+ [cytoplasm] + ornithine [cytoplasm]. orntithine transport, encoded by GAP1 [YKR039W].
- H+ [cytoplasm] + oxaloacetate [cytoplasm] => H+ [mitochondrion] + oxaloacetate [mitochondrion]. oxaloacetate transport, encoded by OAC1 [YKL120W].
- pentaprenyl diphosphate [cytoplasm] <=> pentaprenyl diphosphate [mitochondrion]. pentaprenyl diphosphate transport, no gene assigned.
- phenethyl acetate [cytoplasm] => phenethyl acetate [extracellular]. phenethyl acetate transport, no gene assigned.
- phosphate [extracellular] + H+ [extracellular] => H+ [cytoplasm] + phosphate [cytoplasm]. phosphate transport, encoded by PHO89 [YBR296C].
- H+ [cytoplasm] + phosphate [cytoplasm] => phosphate [extracellular] + H+ [extracellular]. phosphate transport, encoded by PHO89 [YBR296C].
- phosphate [extracellular] + H+ [extracellular] => H+ [cytoplasm] + phosphate [cytoplasm]. phosphate transport, encoded by PHO87 [YCR037C].
- H+ [cytoplasm] + phosphate [cytoplasm] => phosphate [extracellular] + H+ [extracellular]. phosphate transport, encoded by PHO87 [YCR037C].
- phosphate [extracellular] + H+ [extracellular] => H+ [cytoplasm] + phosphate [cytoplasm]. phosphate transport, encoded by PHO90 [YJL198W].
- H+ [cytoplasm] + phosphate [cytoplasm] => phosphate [extracellular] + H+ [extracellular]. phosphate transport, encoded by PHO90 [YJL198W].
- phosphate [extracellular] + H+ [extracellular] => H+ [cytoplasm] + phosphate [cytoplasm]. phosphate transport, encoded by PHO84 [YML123C].
- H+ [cytoplasm] + phosphate [cytoplasm] => phosphate [extracellular] + H+ [extracellular]. phosphate transport, encoded by PHO84 [YML123C].
- phosphate [extracellular] + H+ [extracellular] => H+ [cytoplasm] + phosphate [cytoplasm]. phosphate transport, encoded by PHO91 [YNR013C].
- H+ [cytoplasm] + phosphate [cytoplasm] => phosphate [extracellular] + H+ [extracellular]. phosphate transport, encoded by PHO91 [YNR013C].
- H+ [cytoplasm] + phosphate [cytoplasm] => H+ [mitochondrion] + phosphate [mitochondrion]. phosphate transport, encoded by PIC2 [YER053C].
- H+ [cytoplasm] + phosphate [cytoplasm] => H+ [mitochondrion] + phosphate [mitochondrion]. phosphate transport, encoded by MIR1 [YJR077C].
- H+ [extracellular] + S-adenosyl-L-methionine [extracellular] => H+ [cytoplasm] + S-adenosyl-L-methionine [cytoplasm]. S-adenosyl-L-methionine transport, encoded by SAM3 [YPL274W].
- S-adenosyl-L-methionine [cytoplasm] => S-adenosyl-L-methionine [mitochondrion]. S-adenosyl-L-methionine transport, encoded by PET8 [YNL003C].
- S-adenosyl-L-methionine [mitochondrion] => S-adenosyl-L-methionine [cytoplasm]. S-adenosyl-L-methionine transport, encoded by PET8 [YNL003C].
- S-adenosyl-L-methionine [cytoplasm] <=> S-adenosyl-L-methionine [endoplasmic reticulum membrane]. S-adenosyl-L-methionine transport, cytoplasm-ER membrane, no gene assigned.
- S-adenosyl-L-methionine [cytoplasm] <=> S-adenosyl-L-methionine [nucleus]. S-adenosyl-L-methionine transport, no gene assigned.
- S-adenosyl-L-methionine [nucleus] => S-adenosyl-L-methionine [cytoplasm]. SAM transporting from nucleus, no gene assigned.
- H+ [extracellular] + S-methyl-L-methionine [extracellular] => H+ [cytoplasm] + S-methyl-L-methionine [cytoplasm]. S-methylmethionine permease, encoded by MMP1 [YLL061W].
- H+ [extracellular] + sodium [cytoplasm] => H+ [cytoplasm] + sodium [extracellular]. sodium proton antiporter, encoded by NHX1 [YDR456W].
- H+ [cytoplasm] + sodium [extracellular] => H+ [extracellular] + sodium [cytoplasm]. sodium proton antiporter, encoded by NHX1 [YDR456W].
- H+ [extracellular] + sodium [cytoplasm] => H+ [cytoplasm] + sodium [extracellular]. sodium proton antiporter, encoded by NHA1 [YLR138W].
- H+ [cytoplasm] + sodium [extracellular] => H+ [extracellular] + sodium [cytoplasm]. sodium proton antiporter, encoded by NHA1 [YLR138W].
- sulphate [extracellular] => sulphate [cytoplasm]. sulfate uniport, encoded by SUL1 [YBR294W].
- sulphate [cytoplasm] => sulphate [endoplasmic reticulum]. Putative sulfate transporter YPR003C, encoded by YPR003C.
- sulphate [endoplasmic reticulum] => sulphate [cytoplasm]. Putative sulfate transporter YPR003C, encoded by YPR003C.
- sulphate [extracellular] => sulphate [cytoplasm]. sulfate uniport, encoded by SUL2 [YLR092W].
- sulphite [cytoplasm] => sulphite [extracellular]. sulfite transport, encoded by SSU1 [YPL092W].
- taurine [cytoplasm] <=> taurine [extracellular]. taurine transport, no gene assigned.
- TDP [cytoplasm] => TDP [mitochondrion]. thiamine diphosphate transport, encoded by TPC1 [YGR096W].
- H+ [extracellular] + thiamine [extracellular] => H+ [cytoplasm] + thiamine [cytoplasm]. thiamine transport, encoded by THI7 [YLR237W].
- H+ [extracellular] + thiamine [extracellular] => H+ [cytoplasm] + thiamine [cytoplasm]. thiamine transport, encoded by NRT1 [YOR071C].
- H+ [extracellular] + thiamine [extracellular] => H+ [cytoplasm] + thiamine [cytoplasm]. thiamine transport, encoded by THI72 [YOR192C].
- UDP-D-galactose [cytoplasm] => UDP-D-galactose [Golgi]. UDPgalactose transport, encoded by HUT1 [YPL244C].
- H+ [extracellular] + uracil [extracellular] => H+ [cytoplasm] + uracil [cytoplasm]. uracil transport, encoded by FUR4 [YBR021W].
- H+ [extracellular] + uridine [extracellular] => H+ [cytoplasm] + uridine [cytoplasm]. uridine transport, encoded by FUI1 [YBL042C].
- H2O [extracellular] => H2O [cytoplasm]. water diffusion, encoded by AQY2 [YLL052C].
- H2O [cytoplasm] => H2O [extracellular]. water diffusion, encoded by AQY2 [YLL052C].
- H2O [extracellular] => H2O [cytoplasm]. water diffusion, encoded by AQY1 [YPR192W].
- H2O [cytoplasm] => H2O [extracellular]. water diffusion, encoded by AQY1 [YPR192W].
- mannosylinositol phosphorylceramide B' (C24) [Golgi] => 0.284483 C18:0 chain [cytoplasm] + 0.368644 C24:0 chain [cytoplasm] + 1.07241 mannosylinositol phosphorylceramide backbone [Golgi]. mannosylinositol phosphorylceramide B' (C24) [Golgi] SLIME rxn, no gene assigned.
- mannosylinositol phosphorylceramide backbone [Golgi] => mannosylinositol phosphorylceramide backbone [cytoplasm]. mannosylinositol phosphorylceramide transport, no gene assigned.
- mannosylinositol phosphorylceramide B' (C26) [Golgi] => 0.284483 C18:0 chain [cytoplasm] + 0.396698 C26:0 chain [cytoplasm] + 1.10046 mannosylinositol phosphorylceramide backbone [Golgi]. mannosylinositol phosphorylceramide B' (C26) [Golgi] SLIME rxn, no gene assigned.
- mannosylinositol phosphorylceramide C (C24) [Golgi] => 0.284483 C18:0 chain [cytoplasm] + 0.368644 C24:0 chain [cytoplasm] + 1.08841 mannosylinositol phosphorylceramide backbone [Golgi]. mannosylinositol phosphorylceramide C (C24) [Golgi] SLIME rxn, no gene assigned.
- mannosylinositol phosphorylceramide C (C26) [Golgi] => 0.284483 C18:0 chain [cytoplasm] + 0.396698 C26:0 chain [cytoplasm] + 1.11646 mannosylinositol phosphorylceramide backbone [Golgi]. mannosylinositol phosphorylceramide C (C26) [Golgi] SLIME rxn, no gene assigned.
- mannosylinositol phosphorylceramide A (C24) [Golgi] => 0.284483 C18:0 chain [cytoplasm] + 0.368644 C24:0 chain [cytoplasm] + 1.05641 mannosylinositol phosphorylceramide backbone [Golgi]. mannosylinositol phosphorylceramide A (C24) [Golgi] SLIME rxn, no gene assigned.
- mannosylinositol phosphorylceramide A (C26) [Golgi] => 0.284483 C18:0 chain [cytoplasm] + 0.396698 C26:0 chain [cytoplasm] + 1.08446 mannosylinositol phosphorylceramide backbone [Golgi]. mannosylinositol phosphorylceramide A (C26) [Golgi] SLIME rxn, no gene assigned.
- mannosylinositol phosphorylceramide B (C24) [Golgi] => 0.284483 C18:0 chain [cytoplasm] + 0.368644 C24:0 chain [cytoplasm] + 1.07241 mannosylinositol phosphorylceramide backbone [Golgi]. mannosylinositol phosphorylceramide B (C24) [Golgi] SLIME rxn, no gene assigned.
- mannosylinositol phosphorylceramide B (C26) [Golgi] => 0.284483 C18:0 chain [cytoplasm] + 0.396698 C26:0 chain [cytoplasm] + 1.10046 mannosylinositol phosphorylceramide backbone [Golgi]. mannosylinositol phosphorylceramide B (C26) [Golgi] SLIME rxn, no gene assigned.
- mannosylinositol phosphorylceramide D (C24) [Golgi] => 0.284483 C18:0 chain [cytoplasm] + 0.368644 C24:0 chain [cytoplasm] + 1.1044 mannosylinositol phosphorylceramide backbone [Golgi]. mannosylinositol phosphorylceramide D (C24) [Golgi] SLIME rxn, no gene assigned.
- mannosylinositol phosphorylceramide D (C26) [Golgi] => 0.284483 C18:0 chain [cytoplasm] + 0.396698 C26:0 chain [cytoplasm] + 1.13246 mannosylinositol phosphorylceramide backbone [Golgi]. mannosylinositol phosphorylceramide D (C26) [Golgi] SLIME rxn, no gene assigned.
- myo-inositol 1,3,4,5,6-pentakisphosphate [cytoplasm] <=> myo-inositol 1,3,4,5,6-pentakisphosphate [nucleus]. 1D-myo-inositol 1,3,4,5,6-pentakisphosphate diffusion, no gene assigned.
- 1D-myo-inositol 1-phosphate [endoplasmic reticulum] <=> 1D-myo-inositol 1-phosphate [cytoplasm]. 1D-myo-inositol 1-phosphate transport, no gene assigned.
- 7-phospho-2-dehydro-3-deoxy-D-arabino-heptonic acid [cytoplasm] <=> 7-phospho-2-dehydro-3-deoxy-D-arabino-heptonic acid [mitochondrion]. 2-dehydro-3-deoxy-D-arabino-heptonate7-phohsphate transport, no gene assigned.
- 2-dehydropantoate [cytoplasm] <=> 2-dehydropantoate [mitochondrion]. 2-dehydropantoate transport, no gene assigned.
- 2-methylbutanol [cytoplasm] <=> 2-methylbutanol [extracellular]. 2-methyl-1-butanol transport, no gene assigned.
- 2-methylbutanol [cytoplasm] <=> 2-methylbutanol [mitochondrion]. 2-methyl-1-butanol transport, no gene assigned.
- 2-methylbutanal [cytoplasm] <=> 2-methylbutanal [extracellular]. 2-methylbutanal transport, no gene assigned.
- 2-methylbutanal [cytoplasm] <=> 2-methylbutanal [mitochondrion]. 2-methylbutanal transport, no gene assigned.
- isobutyraldehyde [cytoplasm] <=> isobutyraldehyde [extracellular]. 2-methylpropanal transport, no gene assigned.
- isobutyraldehyde [cytoplasm] <=> isobutyraldehyde [mitochondrion]. 2-methylpropanal transport, no gene assigned.
- 2-oxobutanoate [cytoplasm] <=> 2-oxobutanoate [mitochondrion]. 2-oxobutanoate transporter, no gene assigned.
- 2-phenylethanol [extracellular] <=> 2-phenylethanol [cytoplasm]. 2-phenylethanol transport, no gene assigned.
- 2-phenylethanol [mitochondrion] <=> 2-phenylethanol [cytoplasm]. 2-phenylethanol transport, no gene assigned.
- (2S)-2-isopropyl-3-oxosuccinate [cytoplasm] <=> (2S)-2-isopropyl-3-oxosuccinate [mitochondrion]. 3-carboxy-4-methyl-2-oxopentanoate transport, no gene assigned.
- (S)-3-methyl-2-oxopentanoate [extracellular] <=> (S)-3-methyl-2-oxopentanoate [cytoplasm]. 3-methyl-oxopentanoate trasport, no gene assigned.
- (S)-3-methyl-2-oxopentanoate [cytoplasm] <=> (S)-3-methyl-2-oxopentanoate [mitochondrion]. 3-methyl-2-oxopentanoate transport, no gene assigned.
- 3-methylbutanal [cytoplasm] <=> 3-methylbutanal [extracellular]. 3-methylbutanal transport, no gene assigned.
- 3-methylbutanal [cytoplasm] <=> 3-methylbutanal [mitochondrion]. 3-methylbutanal transport, no gene assigned.
- 3-hexaprenyl-4-hydroxybenzoic acid [cytoplasm] <=> 3-hexaprenyl-4-hydroxybenzoic acid [mitochondrion]. 3-octaprenyl-4-hydroxybenzoate transport, no gene assigned.
- 4-aminobenzoate [cytoplasm] <=> 4-aminobenzoate [extracellular]. 4-aminobenzoate transport, no gene assigned.
- 4-aminobenzoate [cytoplasm] <=> 4-aminobenzoate [mitochondrion]. 4-aminobenzoate transport, no gene assigned.
- 4-hydroxy-2-oxoglutarate [cytoplasm] <=> 4-hydroxy-2-oxoglutarate [mitochondrion]. 4-hydroxy-2-oxoglutarate transport, no gene assigned.
- 4-hydroxy-2-oxoglutarate [cytoplasm] <=> 4-hydroxy-2-oxoglutarate [peroxisome]. 4-hydroxy-2-oxoglutarate transport, no gene assigned.
- 4-hydroxybenzoate [cytoplasm] <=> 4-hydroxybenzoate [mitochondrion]. 4-hydroxybenzoate transport, no gene assigned.
- 7,8-diaminononanoate [extracellular] <=> 7,8-diaminononanoate [cytoplasm]. 7,8-diaminononanoate transport, no gene assigned.
- acetaldehyde [mitochondrion] <=> acetaldehyde [cytoplasm]. acetaldehyde transport, no gene assigned.
- acetaldehyde [extracellular] <=> acetaldehyde [cytoplasm]. acetaldehyde transport, no gene assigned.
- acetyl-CoA [cytoplasm] <=> acetyl-CoA [nucleus]. acetyl-CoA transport, no gene assigned.
- O-acetylcarnitine [peroxisome] => O-acetylcarnitine [cytoplasm]. acetylcarnitine transport, no gene assigned.
- O-acetylcarnitine [cytoplasm] + (R)-carnitine [mitochondrion] => (R)-carnitine [cytoplasm] + O-acetylcarnitine [mitochondrion]. carnithine-acetylcarnithine carrier, encoded by CRC1 [YOR100C].
- (R)-carnitine [cytoplasm] => (R)-carnitine [extracellular]. L-carnitine transport, encoded by AGP2 [YBR132C].
- (R)-carnitine [extracellular] => (R)-carnitine [cytoplasm]. L-carnitine transport, encoded by AGP2 [YBR132C].
- (R)-carnitine [cytoplasm] => (R)-carnitine [peroxisome]. carnitine transport, no gene assigned.
- (R)-carnitine [cytoplasm] + O-acetylcarnitine [peroxisome] => O-acetylcarnitine [cytoplasm] + (R)-carnitine [peroxisome]. carnitine-acetylcarnitine carrier, no gene assigned.
- O-acetylcarnitine [cytoplasm] => O-acetylcarnitine [mitochondrion]. O-acetylcarnintine transport into mitochondria, encoded by CRC1 [YOR100C].
- ADP [cytoplasm] <=> ADP [nucleus]. ADP transport, no gene assigned.
- ADP [cytoplasm] <=> ADP [endoplasmic reticulum]. ADP transport, no gene assigned.
- AMP [nucleus] <=> AMP [cytoplasm]. AMP transport, no gene assigned.
- ATP [cytoplasm] <=> ATP [nucleus]. ATP diffusion, no gene assigned.
- ATP [cytoplasm] <=> ATP [endoplasmic reticulum]. ATP transport, no gene assigned.
- bicarbonate [cytoplasm] <=> bicarbonate [nucleus]. bicarbonate transport, no gene assigned.
- CDP [cytoplasm] <=> CDP [nucleus]. CDP transport, no gene assigned.
- ceramide-1 (C24) [Golgi] <=> ceramide-1 (C24) [endoplasmic reticulum]. ceramide transport, no gene assigned.
- ceramide-2 (C24) [Golgi] <=> ceramide-2 (C24) [endoplasmic reticulum]. ceramide transport, no gene assigned.
- ceramide-4 (C24) [Golgi] <=> ceramide-4 (C24) [endoplasmic reticulum]. ceramide transport, no gene assigned.
- ceramide-1 (C26) [Golgi] <=> ceramide-1 (C26) [endoplasmic reticulum]. ceramide transport, no gene assigned.
- ceramide-2 (C26) [Golgi] <=> ceramide-2 (C26) [endoplasmic reticulum]. ceramide transport, no gene assigned.
- ceramide-4 (C26) [Golgi] <=> ceramide-4 (C26) [endoplasmic reticulum]. ceramide transport, no gene assigned.
- citrate [extracellular] <=> citrate [cytoplasm]. citrate transport, no gene assigned.
- 2-oxoglutarate [mitochondrion] + citrate [cytoplasm] => 2-oxoglutarate [cytoplasm] + citrate [mitochondrion]. AKG transporter, mitochonrial, encoded by YHM2 [YMR241W].
- 2-oxoglutarate [cytoplasm] + 2-oxoadipic acid [mitochondrion] => 2-oxoadipic acid [cytoplasm] + 2-oxoglutarate [mitochondrion]. 2-oxoadipate and 2-oxoglutarate transport, encoded by ODC2 [YOR222W].
- 2-oxoadipic acid [cytoplasm] + 2-oxoglutarate [mitochondrion] => 2-oxoglutarate [cytoplasm] + 2-oxoadipic acid [mitochondrion]. 2-oxoadipate and 2-oxoglutarate transport, encoded by ODC2 [YOR222W].
- 2-oxoglutarate [cytoplasm] + 2-oxoadipic acid [mitochondrion] => 2-oxoadipic acid [cytoplasm] + 2-oxoglutarate [mitochondrion]. 2-oxoadipate and 2-oxoglutarate transport, encoded by ODC1 [YPL134C].
- 2-oxoadipic acid [cytoplasm] + 2-oxoglutarate [mitochondrion] => 2-oxoglutarate [cytoplasm] + 2-oxoadipic acid [mitochondrion]. 2-oxoadipate and 2-oxoglutarate transport, encoded by ODC1 [YPL134C].
- 2-oxoglutarate [cytoplasm] + citrate [mitochondrion] => 2-oxoglutarate [mitochondrion] + citrate [cytoplasm]. AKG transporter, mitochonrial, encoded by YHM2 [YMR241W].
- 2-oxoglutarate [mitochondrion] + (S)-malate [cytoplasm] => 2-oxoglutarate [cytoplasm] + (S)-malate [mitochondrion]. oxoglutarate/malate exchange, encoded by ODC2 [YOR222W].
- citrate [cytoplasm] + (S)-malate [mitochondrion] => citrate [mitochondrion] + (S)-malate [cytoplasm]. citrate transport, encoded by CTP1 [YBR291C].
- citrate [mitochondrion] + (S)-malate [cytoplasm] => citrate [cytoplasm] + (S)-malate [mitochondrion]. citrate transport, encoded by CTP1 [YBR291C].
- phosphoenolpyruvate [mitochondrion] + citrate [cytoplasm] => phosphoenolpyruvate [cytoplasm] + citrate [mitochondrion]. citrate transport, encoded by CTP1 [YBR291C].
- phosphoenolpyruvate [cytoplasm] + citrate [mitochondrion] => phosphoenolpyruvate [mitochondrion] + citrate [cytoplasm]. citrate transport, encoded by CTP1 [YBR291C].
- isocitrate [mitochondrion] + citrate [cytoplasm] => citrate [mitochondrion] + isocitrate [cytoplasm]. citrate transport, encoded by CTP1 [YBR291C].
- citrate [mitochondrion] + isocitrate [cytoplasm] => isocitrate [mitochondrion] + citrate [cytoplasm]. citrate transport, encoded by CTP1 [YBR291C].
- citrate [cytoplasm] + isocitrate [peroxisome] <=> citrate [peroxisome] + isocitrate [cytoplasm]. citrate/isocitrate antiport, no gene assigned.
- citrate [peroxisome] + (S)-malate [cytoplasm] <=> citrate [cytoplasm] + (S)-malate [peroxisome]. citrate/malate antiport, no gene assigned.
- oxaloacetate [cytoplasm] + (S)-malate [peroxisome] <=> oxaloacetate [peroxisome] + (S)-malate [cytoplasm]. malate/oxaloacetate shuttle, no gene assigned.
- phosphate [mitochondrion] + (S)-malate [cytoplasm] => phosphate [cytoplasm] + (S)-malate [mitochondrion]. malate transport, encoded by DIC1 [YLR348C].
- 2-oxoglutarate [cytoplasm] + (S)-malate [extracellular] <=> (S)-malate [cytoplasm] + 2-oxoglutarate [extracellular]. alpha-ketoglutarate/malate transporter, no gene assigned.
- (S)-malate [extracellular] <=> (S)-malate [cytoplasm]. L-malate transport, no gene assigned.
- 2-oxoglutarate [mitochondrion] + (S)-malate [cytoplasm] => 2-oxoglutarate [cytoplasm] + (S)-malate [mitochondrion]. oxoglutarate/malate exchange, encoded by ODC1 [YPL134C].
- 2-oxoglutarate [cytoplasm] <=> 2-oxoglutarate [nucleus]. 2-oxoglutarate transport, no gene assigned.
- 2-oxoglutarate [extracellular] <=> 2-oxoglutarate [cytoplasm]. 2-oxoglutarate transport, no gene assigned.
- 2-oxoglutarate [cytoplasm] <=> 2-oxoglutarate [peroxisome]. AKG transporter, peroxisome, no gene assigned.
- H+ [extracellular] + phosphoenolpyruvate [extracellular] <=> H+ [cytoplasm] + phosphoenolpyruvate [cytoplasm]. Phosphoenolpyruvate transport in via proton symport, no gene assigned.
- CO2 [cytoplasm] <=> CO2 [endoplasmic reticulum]. CO2 transport, no gene assigned.
- CO2 [nucleus] <=> CO2 [cytoplasm]. CO2 transport, no gene assigned.
- CO2 [cytoplasm] <=> CO2 [peroxisome]. CO2 transport, no gene assigned.
- CO2 [cytoplasm] <=> CO2 [mitochondrion]. CO2 transport, no gene assigned.
- CO2 [cytoplasm] <=> CO2 [extracellular]. CO2 transport, no gene assigned.
- CoA [cytoplasm] <=> CoA [endoplasmic reticulum]. coenzyme A transport, no gene assigned.
- CoA [cytoplasm] <=> CoA [nucleus]. coenzyme A transport, no gene assigned.
- CoA [peroxisome] <=> CoA [cytoplasm]. coenzyme A transport, no gene assigned.
- D-erythrose 4-phosphate [cytoplasm] <=> D-erythrose 4-phosphate [mitochondrion]. D-erythrose 4-phosphate transport, no gene assigned.
- alpha-D-glucosamine 6-phosphate [extracellular] <=> alpha-D-glucosamine 6-phosphate [cytoplasm]. D-glucosamine 6-phosphate uniport, no gene assigned.
- dADP [cytoplasm] <=> dADP [nucleus]. dADP transport, no gene assigned.
- dCDP [cytoplasm] <=> dCDP [nucleus]. dCDP transport, no gene assigned.
- deamido-NAD(+) [cytoplasm] <=> deamido-NAD(+) [nucleus]. deamino-NAD+ diffusion, no gene assigned.
- 2'-deoxyadenosine [extracellular] => 2'-deoxyadenosine [cytoplasm]. deoxyadenosine transport, no gene assigned.
- deoxycytidine [extracellular] => deoxycytidine [cytoplasm]. deoxycytidine transport, no gene assigned.
- 2'-deoxyguanosine [extracellular] => 2'-deoxyguanosine [cytoplasm]. deoxyguanosine transport, no gene assigned.
- 2'-deoxyinosine [extracellular] => 2'-deoxyinosine [cytoplasm]. deoxyinosine transport, no gene assigned.
- 2'-deoxyuridine [extracellular] => 2'-deoxyuridine [cytoplasm]. deoxyuridine transport, encoded by FUI1 [YBL042C].
- dGDP [cytoplasm] <=> dGDP [nucleus]. dGDP transport, no gene assigned.
- 7,8-dihydroneopterin [cytoplasm] <=> 7,8-dihydroneopterin [mitochondrion]. dhnpt transport, no gene assigned.
- dihydrofolic acid [cytoplasm] <=> dihydrofolic acid [mitochondrion]. dihydrofolate transport, no gene assigned.
- 7,8-dihydropteroate [cytoplasm] <=> 7,8-dihydropteroate [mitochondrion]. dihydropteroate transport, no gene assigned.
- dihydroxyacetone phosphate [mitochondrion] <=> dihydroxyacetone phosphate [cytoplasm]. dihydroxyacetone phosphate transport, no gene assigned.
- dihydroxyacetone phosphate [cytoplasm] <=> dihydroxyacetone phosphate [endoplasmic reticulum membrane]. dihydroxyacetone phosphate transport, cytoplasm-ER membrane, no gene assigned.
- dihydroxyacetone phosphate [cytoplasm] <=> dihydroxyacetone phosphate [lipid particle]. dihydroxyacetone phosphate transport, cytoplasm-lipid particle, no gene assigned.
- diphosphate [cytoplasm] <=> diphosphate [peroxisome]. diphosphate transport, no gene assigned.
- dolichyl phosphate [cytoplasm] <=> dolichyl phosphate [endoplasmic reticulum]. dolichol phosphate transport, no gene assigned.
- dTTP [extracellular] <=> dTTP [cytoplasm]. dTTP uniport, no gene assigned.
- dUDP [cytoplasm] <=> dUDP [nucleus]. dUDP diffusion, no gene assigned.
- dUMP [cytoplasm] <=> dUMP [nucleus]. dUMP transport, no gene assigned.
- ergosterol [endoplasmic reticulum] <=> ergosterol [cytoplasm]. ergosterol transport, no gene assigned.
- ergosterol [cytoplasm] => ergosterol [extracellular]. ergosterol transport, encoded by PDR11 [YIL013C].
- ergosterol [extracellular] => ergosterol [cytoplasm]. ergosterol transport, encoded by PDR11 [YIL013C].
- ergosterol [cytoplasm] => ergosterol [extracellular]. ergosterol transport, encoded by AUS1 [YOR011W].
- ergosterol [extracellular] => ergosterol [cytoplasm]. ergosterol transport, encoded by AUS1 [YOR011W].
- ergosterol [cytoplasm] => ergosterol [cell envelope]. ergosterol transport, encoded by PDR11 [YIL013C].
- ergosterol [cell envelope] => ergosterol [cytoplasm]. ergosterol transport, encoded by PDR11 [YIL013C].
- ergosterol [cytoplasm] => ergosterol [cell envelope]. ergosterol transport, encoded by AUS1 [YOR011W].
- ergosterol [cell envelope] => ergosterol [cytoplasm]. ergosterol transport, encoded by AUS1 [YOR011W].
- ergosterol [cytoplasm] <=> ergosterol [lipid particle]. ergosterol transport, no gene assigned.
- ergosterol [cytoplasm] => ergosterol [cell envelope]. ergosterol transport, encoded by PDR11 [YIL013C].
- ergosterol [cell envelope] => ergosterol [cytoplasm]. ergosterol transport, encoded by PDR11 [YIL013C].
- ergosterol [cytoplasm] => ergosterol [cell envelope]. ergosterol transport, encoded by AUS1 [YOR011W].
- ergosterol [cell envelope] => ergosterol [cytoplasm]. ergosterol transport, encoded by AUS1 [YOR011W].
- ergosterol [cytoplasm] <=> ergosterol [endoplasmic reticulum membrane]. ergosterol transport, cytoplasm-ER membrane, no gene assigned.
- ergosterol [endoplasmic reticulum] <=> ergosterol [endoplasmic reticulum membrane]. ergosterol transport, ER-ER membrane, no gene assigned.
- ethanol [cytoplasm] <=> ethanol [extracellular]. ethanol transport, no gene assigned.
- ethanol [cytoplasm] <=> ethanol [mitochondrion]. ethanol transport, mitochondrial, no gene assigned.
- farnesyl diphosphate [cytoplasm] <=> farnesyl diphosphate [mitochondrion]. farnesyl diphosphate transport, no gene assigned.
- myristate [extracellular] <=> myristate [cytoplasm]. myristate (n-C14:0) transport, no gene assigned.
- myristate [cytoplasm] => myristate [peroxisome]. fatty acid transport, encoded by PXA2 [YKL188C] and PXA1 [YPL147W].
- myristate [peroxisome] => myristate [cytoplasm]. fatty acid transport, encoded by PXA2 [YKL188C] and PXA1 [YPL147W].
- myristate [cytoplasm] <=> myristate [endoplasmic reticulum membrane]. myristate transport, cytoplasm-ER membrane, no gene assigned.
- myristate [endoplasmic reticulum membrane] <=> myristate [lipid particle]. myristate transport, ER membrane-lipid particle, no gene assigned.
- formate [mitochondrion] => formate [cytoplasm]. formate transport, no gene assigned.
- formate [cytoplasm] => formate [extracellular]. formate transport, encoded by AQR1 [YNL065W].
- formate [extracellular] => formate [cytoplasm]. formate transport, encoded by AQR1 [YNL065W].
- fumarate [extracellular] <=> fumarate [cytoplasm]. formate transport, no gene assigned.
- GDP [Golgi] <=> GDP [cytoplasm]. GDP transport, no gene assigned.
- GDP [cytoplasm] <=> GDP [nucleus]. GDP transport, no gene assigned.
- glycerol 3-phosphate [cytoplasm] <=> glycerol 3-phosphate [mitochondrion]. glycerol-3-phosphate shuttle, no gene assigned.
- glycerol 3-phosphate [mitochondrion] <=> glycerol 3-phosphate [mitochondrial membrane]. glycerol 3-phosphate transport, mitochondrion-mitochondrial membrane, no gene assigned.
- glycolaldehyde [extracellular] <=> glycolaldehyde [cytoplasm]. glycoaldehyde transport, no gene assigned.
- glycolaldehyde [cytoplasm] <=> glycolaldehyde [mitochondrion]. glycoaldehyde transport, no gene assigned.
- guanosine [extracellular] => guanosine [cytoplasm]. guanosine transport, no gene assigned.
- guanosine [cytoplasm] => guanosine [mitochondrion]. guanosine transport, no gene assigned.
- H+ [extracellular] => H+ [cytoplasm]. H+ diffusion, no gene assigned.
- H+ [cytoplasm] <=> H+ [endoplasmic reticulum]. H+ diffusion, no gene assigned.
- H+ [cytoplasm] <=> H+ [Golgi]. H+ diffusion, no gene assigned.
- H+ [cytoplasm] <=> H+ [lipid particle]. H+ diffusion, no gene assigned.
- H+ [cytoplasm] <=> H+ [nucleus]. H+ diffusion, no gene assigned.
- H+ [cytoplasm] <=> H+ [peroxisome]. H+ diffusion, no gene assigned.
- H+ [cytoplasm] <=> H+ [vacuole]. H+ diffusion, no gene assigned.
- palmitate [extracellular] <=> palmitate [cytoplasm]. hexadecanoate (n-C16:0) transport, no gene assigned.
- palmitate [cytoplasm] => palmitate [peroxisome]. fatty acid transport, encoded by PXA2 [YKL188C] and PXA1 [YPL147W].
- palmitate [peroxisome] => palmitate [cytoplasm]. fatty acid transport, encoded by PXA2 [YKL188C] and PXA1 [YPL147W].